AGORA2 Escherichia coli DEC5E: Benzoate degradation
Organism: Escherichia coli DEC5E
3 reactions and 2 genes.

1. 3-oxoadipyl-CoA thiolase (3OXCOAT), EC 2.3.1.174
   CoA + 3-Oxoadipyl-CoA → Acetyl-CoA + Succinyl-CoA  (cytosol)

2. 1,2-dihydrodihydroxybenzoate dehydrogenase (BZDIOLDH), EC 1.3.1.25
   cis-1,2-dihydroxycyclohexa-3,5-diene-1-carboxylate + NAD+ → Catechol + CO2 + H+ + NADH  (cytosol)
   Genes: WP_000347633.1
   MetaNetX MNXR989

3. benzoylformate carboxy-lyase (BZLFCL)
   Benzoylformate + H+ ⇌ Benzaldehyde + CO2  (cytosol)
   Genes: BC00_RS16895